A KEGG organism pathway
Organism: Pseudomonas putida NBRC 14164 (Prokaryotes > Bacteria > other Gammaproteobacteria > Pseudomonas)
The steps and any description are KEGG's general ones. This genome's genes are matched to them by orthology.

Reactions
- alpha-Aminopropiononitrile => Alanine. alpha-Aminopropiononitrile + 2 H2O <=> Alanine + Ammonia (R03542, EC 3.5.5.1). Catalysed by nitrilase: PP4_48150.
- gamma-Amino-gamma-cyanobutanoate => Glutamate. gamma-Amino-gamma-cyanobutanoate + 2 H2O <=> Glutamate + Ammonia (R01887, EC 3.5.5.1). Catalysed by nitrilase: PP4_48150.
- L-Asparagine => L-Aspartate. L-Asparagine + H2O <=> L-Aspartate + Ammonia (R00485, EC 3.5.1.1). Catalysed by L-asparaginase: ansA (PP4_05290), PP4_11040.
- 3-Cyano-L-alanine => gamma-Glutamyl-beta-cyanoalanine. 3-Cyano-L-alanine + L-Glutamate <=> gamma-Glutamyl-beta-cyanoalanine + H2O (R03970, EC 2.3.2.2). Catalysed by gamma-glutamyltranspeptidase / glutathione hydrolase: ggt (PP4_06950), ggt (PP4_22970).
- 3-Aminopropiononitrile => gamma-Glutamyl-beta-aminopropiononitrile. 3-Aminopropiononitrile + L-Glutamate <=> gamma-Glutamyl-beta-aminopropiononitrile + H2O (R03971, EC 2.3.2.2). Catalysed by gamma-glutamyltranspeptidase / glutathione hydrolase: ggt.
- Dhurrin => (S)-4-Hydroxymandelonitrile. Dhurrin + H2O <=> (S)-4-Hydroxymandelonitrile + beta-D-Glucose (R10035, EC 3.2.1.21). Catalysed by beta-glucosidase: bglX (PP4_09540).
- Glycine <=> L-Serine. 5,10-Methylenetetrahydrofolate + Glycine + H2O <=> Tetrahydrofolate + L-Serine (R00945, EC 2.1.2.1). Catalysed by glycine hydroxymethyltransferase: glyA (PP4_03490), glyA (PP4_31280), glyA (PP4_46040).
- Prunasin => Mandelonitrile. Prunasin + H2O <=> Mandelonitrile + D-Glucose (R02558, EC 3.2.1.21). Catalysed by beta-glucosidase: bglX.
- Amygdalin => Prunasin. Prunasin + D-Glucose <=> Amygdalin + H2O (R02985, EC 3.2.1.21). Catalysed by beta-glucosidase: bglX.
- Lotaustralin => (2R)-2-Hydroxy-2-methylbutanenitrile. Lotaustralin + H2O <=> (2R)-2-Hydroxy-2-methylbutanenitrile + beta-D-Glucose (R10039, EC 3.2.1.21). Catalysed by beta-glucosidase: bglX.
- Linamarin => Acetone cyanohydrin. Linamarin + H2O <=> Acetone cyanohydrin + beta-D-Glucose (R10040, EC 3.2.1.21). Catalysed by beta-glucosidase: bglX.

The pathway described above: Cyanoamino acid metabolism - Pseudomonas putida NBRC 14164
KEGG pathway ppun00460
Class: Metabolism > Metabolism of other amino acids
